# Cardiolipin Biosynthesis CL(12:0/12:0/16:0/30:0) (PW005969)

Organism: Saccharomyces cerevisiae S288C
Source: YMDB

## Reactions of these enzymes among the pathway's metabolites
1. PA(12:0/12:0) + Hydrogen Ion + Cytidine triphosphate => Pyrophosphate + CDP-DG(12:0/12:0); enzyme: Phosphatidate cytidylyltransferase (CDS1), Phosphatidate cytidylyltransferase, mitochondrial (TAM41)
2. CDP-DG(12:0/12:0) + Glycerol 3-phosphate => PGP(12:0/12:0) + Hydrogen Ion + Cytidine monophosphate; enzyme: CDP-diacylglycerol--glycerol-3-phosphate 3-phosphatidyltransferase (PGS1)
3. PGP(12:0/12:0) + Water => Phosphate + PG(12:0/12:0); enzyme: Phosphatidylglycerophosphatase GEP4, mitochondrial (GEP4)
4. PG(12:0/12:0) + CDP-DG(16:0/30:0) => Cytidine monophosphate + hydron + CL(12:0/12:0/16:0/30:0); enzyme: Cardiolipin synthase (CRD1)
5. CL(12:0/12:0/16:0/30:0) => 1-MLCL(0:0/12:0/12:0/16:0); enzyme: Cld1p (N1P9W4)
6. 2-MLCL(12:0/12:0/16:0/0:0) => CL(12:0/12:0/16:0/30:0); enzyme: Taz1p (N1NWI7)

## Proteins
Probable 1-acyl-sn-glycerol-3-phosphate acyltransferase (SLC1, YDL052C, P33333); Glycerol-3-phosphate O-acyltransferase 1 (GPT1, YBL011W, P32784); Glycerol-3-phosphate O-acyltransferase 2 (GPT2, YKR067W, P36148); Lysophospholipid acyltransferase (ALE1, YOR175C, Q08548); CDP-diacylglycerol--glycerol-3-phosphate 3-phosphatidyltransferase (PGS1, YCL004W, P25578); Phosphatidate cytidylyltransferase (CDS1, YBR029C, P38221); Cardiolipin synthase (CRD1, YDL142C, Q07560); Lipase 5 (TGL5, YOR081C, Q12043); Lipase 4 (TGL4, YKR089C, P36165); Phosphatidylglycerophosphatase GEP4, mitochondrial (GEP4, YHR100C, P38812); Taz1p (N1NWI7); Cld1p (N1P9W4); Mitochondrial distribution and morphology protein 35 (MDM35, YKL053C-A, O60200); Mitochondrial distribution and morphology protein 10 (MDM10, YAL010C, P18409); Maintenance of mitochondrial morphology protein 1 (MMM1, YLL006W, P41800); Mitochondrial distribution and morphology protein 34 (MDM34, YGL219C, P53083); Phosphatidate cytidylyltransferase, mitochondrial (TAM41, YGR046W, P53230); Protein UPS1, mitochondrial (UPS1, YLR193C, Q05776); Lysophosphatidic acid:oleoyl-CoA acyltransferase 1 (LOA1, YPR139C, Q06508); Mitochondrial distribution and morphology protein 12 (MDM12, YOL009C, Q92328)

## Metabolites
Coenzyme A; Glycerol 3-phosphate; Pyrophosphate; LPA(16:0/0:0); Cytidine triphosphate; Palmityl-CoA; Dihydroxyacetone phosphate; Cytidine monophosphate; NADPH; NADP; hexadec-2-enoyl-CoA; palmitoyl-CoA; hydron; water; phosphate; PA(16:0/16:1(9Z)); CL(12:0/12:0/16:0/30:0); 1-MLCL(0:0/12:0/12:0/16:0); 2-MLCL(12:0/12:0/16:0/0:0); CDP-DG(12:0/12:0); CDP-DG(16:0/30:0); PA(12:0/12:0); PG(12:0/12:0); Glycerone phosphate; PGP(12:0/12:0)